Aminosugar metabolism in Acinetobacter lwoffii NIPH 715
Subsystem of AGORA2 Acinetobacter lwoffii NIPH 715, a genome-scale metabolic model of Acinetobacter lwoffii NIPH 715, version 2.01. It holds 15 reactions and 18 genes.

1. N-Acyl-D-glucosamine 6-phosphate 2-epimerase
   N-Acyl-D-mannosamine 6-phosphate <-> N-Acyl-D-glucosamine 6-phosphate  (cytosol)
   Genes: F980_RS12140

2. Hexosaminidase, EC 3.2.1.52
   N,N-diacetylchitobiose + H2O <-> 2 N-acetyl-D-glucosamine  (cytosol)
   Genes: WP_004729558.1

3. UDPglucosamine 4-epimerase
   UDP-glucosamine <-> UDP-galactosamine  (cytosol)
   Genes: F980_RS07155 or F980_RS00450 or F980_RS00415 or PYW33_RS07870 [WP_004280212.1] or F980_RS03305

4. Glutamine-Fructose-6-Phosphate Transaminase, EC 2.6.1.16
   D-Fructose 6-phosphate + L-glutamine -> D-Glucosamine 6-phosphate + L-glutamate  (cytosol)
   Genes: 1217669.3.99.peg

5. UDP-N-Acetylglucosamine Diphosphorylase, EC 2.7.7.23
   N-Acetyl-D-glucosamine 1-phosphate + H+ + UTP -> Diphosphate + UDP-N-acetyl-alpha-D-glucosamine(2-)  (cytosol)
   Genes: 1217669.3.98_5_4.peg

6. UDP-N-acetylglucosamine 2-epimerase, EC 5.1.3.14
   UDP-N-acetyl-alpha-D-glucosamine(2-) <-> UDP-N-acetyl-D-mannosamine  (cytosol)
   Genes: F980_RS00505 or WP_051064734.1

7. UDP-N-acetyl-D-mannosamine oxidoreductase, EC 1.1.1.336
   H2O + 2 NAD+ + UDP-N-acetyl-D-mannosamine -> 3 H+ + 2 NADH + UDP-N-acetyl-D-mannosaminouronate  (cytosol)
   Genes: F980_RS00500

8. UDP-N-acetyl-D-glucosamine 2-epimerase (Hydrolysis), EC 3.2.1.183, 5.1.3.14, 5.1.3.7
   H2O + UDP-N-acetyl-alpha-D-glucosamine(2-) <-> N-acetyl-D-mannosamine + H+ + UDP  (cytosol)
   Genes: F980_RS00505 or WP_051064734.1

9. N-acetylneuraminate synthase, EC 2.5.1.56, 4.1.3.19
   N-acetyl-D-mannosamine + H2O + Phosphoenolpyruvate -> N-acetylneuraminate + phosphate  (cytosol)
   Genes: WP_004729886.1

10. N-Acetyl-D-mannosamine 6-phosphate hydrolase
   N-acetyl-D-mannosamine + phosphate <-> N-acetyl-D-mannosamine 6-phosphate(2-) + H2O  (cytosol)
   Genes: WP_004730399.1

11. N-Acetylneuraminate 9-Phosphate Pyruvate-Lyase (Pyruvate-Phosphorylating), EC 2.5.1.57
   N-acetyl-D-mannosamine 6-phosphate(2-) + H2O + Phosphoenolpyruvate -> N-Acetylneuraminate 9-phosphate + phosphate  (cytosol)
   Genes: WP_004729886.1

12. N-acetylmannosamine 6-phosphate epimerase, EC 5.1.3.9
   N-acetyl-D-mannosamine 6-phosphate(2-) <-> N-acetyl-D-glucosamine 6-phosphate(2-)  (cytosol)
   Genes: F980_RS12140

13. UDP-N-Acetylglucosamine 4-Epimerase, EC 5.1.3.7
   UDP-N-acetyl-alpha-D-glucosamine(2-) <-> UDP-N-acetyl-D-galactosamine(2-)  (cytosol)
   Genes: F980_RS03305 or F980_RS00415 or PYW33_RS07870 [WP_004280212.1] or F980_RS07155 or F980_RS00450

14. UDP-N-acetylglucosamine acyltransferase, EC 2.3.1.129
   (R)-3-Hydroxytetradecanoyl-[acyl-carrier protein] + UDP-N-acetyl-alpha-D-glucosamine(2-) <-> acyl carrier protein + UDP-3-O-(3-hydroxytetradecanoyl)-N-acetylglucosamine  (cytosol)
   Genes: F980_RS03815 or lpxA [WP_004279876.1]

15. UDP-N-acetylglucosamine 1-carboxyvinyltransferase (EC 2.5.1.7)
   Phosphoenolpyruvate + UDP-N-acetyl-alpha-D-glucosamine(2-) <-> phosphate + UDP-N-acetyl-3-O-(1-carboxyvinyl)-D-glucosamine  (cytosol)
   Genes: F980_RS07425 or WP_004279150.1